daphnetin modification in an organism or community that the file does not name
Subsystem of Prokaryote_Universal (emmamglass/reconstructor), a genome-scale metabolic model of an organism or community that the file does not name. It holds 4 reactions.
The model file names no subsystems; reactions are grouped by the subsystem or pathway that their identifiers have in BiGG, VMH, KEGG or MetaCyc, so a group may be only a fragment of its pathway.

1. rxn41815_c
   S-Adenosyl-L-methionine + Daphnetin <=> S-Adenosyl-homocysteine + H+ + 7-hydroxy-8-methoxychromen-2-one  (cytosol)

2. daphnin transglucosylase (8-O-glucosyltransferase activity)
   D-Glucose + Daphnetin <=> H2O + 7-hydroxy-8-[(2S,3R,4S,5S,6R)-3,4,5-trihydroxy-6-(hydroxymethyl)oxan-2-yl]oxychromen-2-one  (cytosol)

3. hydroxycinnamte 4-beta-glucosyltransferase, EC 2.4.1.126
   UDP-glucose + Daphnetin => UDP + 4-O- beta -D-glucosyl-daphnetin  (cytosol)

4. rxn48413_c
   UDP-glucose + Daphnetin <=> UDP + 3-O-beta-D-glucosyl-daphnetin  (cytosol)